One subsystem of Gut microbiome atlas model msp_0212, a genome-scale metabolic model of Dialister invisus (metagenomic species pangenome msp_0212): 3 reactions.
The model file names no subsystems; reactions are grouped by the subsystem or pathway that their identifiers have in BiGG, VMH, KEGG or MetaCyc, so a group may be only a fragment of its pathway.

reaction | equation | compartment | EC | gene rule | PMID
D-threo-2,4-diaminopentanoate:NADP+ oxidoreductase(phosphorylating) | H2O + NADP + 2,4-Diaminopentanoate <-> NADPH + NH3 + H+ + 2-Amino-4-oxopentanoate | cytosol | 1.2.1.12, 1.4.1.12 | - | -
D-Ornithine:2-oxoglutarate aminotransferase | D-Ornithine + 2-Oxo acid <-> H+ + 2-Oxo-5-aminovalerate + D-Amino acid | cytosol | 2.6.1.21 | - | -
D-Arginine:2-oxoglutarate aminotransferase | D-Arginine + 2-Oxo acid <-> H+ + 2-Oxo-5-guanidinopentanoate + D-Amino acid | cytosol | 2.6.1.21 | - | -

Subsystem: D-Arginine and D-ornithine metabolism